pentose phosphate pathway (oxidative branch) I in an organism or community that the file does not name
Subsystem of bin_145 (David-Lee86/min-com-choc), a genome-scale metabolic model of an organism or community that the file does not name. It holds 3 reactions and 2 genes.

1. D-Glucose-6-phosphate:NADP+ 1-oxoreductase
   D-glucopyranose 6-phosphate + NADP+ → 6-phospho D-glucono-1,5-lactone + NADPH + H+  (cytosol)

2. 6-Phospho-D-glucono-1,5-lactone lactonohydrolase
   6-phospho D-glucono-1,5-lactone + H2O → H+ + D-gluconate 6-phosphate  (cytosol)
   Genes: bin_145_contig17_21634_22797_-

3. 6-Phospho-D-gluconate:NADP+ 2-oxidoreductase (decarboxylating)
   D-gluconate 6-phosphate + NADP+ → D-ribulose 5-phosphate + CO2 + NADPH  (cytosol)
   Genes: bin_145_contig13_19895_21301_-